tarmodelspmobe2 (hongzhonglu/AlphaGEM): Arginine biosynthesis
Organism: an organism or community that the file does not name
9 reactions and 12 genes.

- acetyl-CoA + L-glutamate <=> CoA + H+ + N-acetyl-L-glutamate in the mitochondrion. N-acteylglutamate synthase (EC 2.3.1.1, 2.3.1.35), encoded by O94330 or O94346. KEGG R00259; MetaNetX MNXR95259.
- ATP + N-acetyl-L-glutamate => ADP + N-acetyl-L-gamma-glutamyl phosphate in the mitochondrion. acetylglutamate kinase (EC 1.2.1.38, 2.7.2.8), encoded by P31318. KEGG R02649; MetaNetX MNXR95256.
- H+ + N-acetyl-L-gamma-glutamyl phosphate + NADPH => 2-acetamido-5-oxopentanoate + NADP(+) + phosphate in the mitochondrion. N-acetyl-g-glutamyl-phosphate reductase (EC 1.2.1.38, 2.7.2.8), encoded by P31318. KEGG R03443; MetaNetX MNXR95530.
- 2-acetamido-5-oxopentanoate + L-glutamate => 2-oxoglutarate + N(2)-acetyl-L-ornithine in the mitochondrion. acteylornithine transaminase (EC 2.6.1.11), encoded by O94492 or O74548. KEGG R02283; MetaNetX MNXR95388.
- L-glutamate + N(2)-acetyl-L-ornithine => N-acetyl-L-glutamate + ornithine in the mitochondrion. ornithine transacetylase (EC 2.3.1.1, 2.3.1.35), encoded by O94346. KEGG R02282; MetaNetX MNXR102221.
- H2O + L-arginine => ornithine + urea in the cytosol. arginase (EC 3.5.3.1), encoded by Q10066 or P37818. KEGG R00551; MetaNetX MNXR95945.
- carbamoyl phosphate + ornithine => H+ + L-citrulline + phosphate in the cytosol. ornithine carbamoyltransferase (EC 2.1.3.3), encoded by P31317. KEGG R01398; MetaNetX MNXR102137.
- ATP + L-aspartate + L-citrulline <=> (N(omega)-L-arginino)succinic acid + AMP + diphosphate + H+ in the cytosol. argininosuccinate synthase (EC 6.3.4.5), encoded by O94354. PMID 35347. KEGG R01954; MetaNetX MNXR138060. MetaNetX ID curated (PR #220)
- (N(omega)-L-arginino)succinic acid <=> fumarate + L-arginine in the cytosol. argininosuccinate lyase (EC 4.3.2.1), encoded by P50514 or O42889 or P40369. KEGG R01086; MetaNetX MNXR138059. MetaNetX ID curated (PR #220)